1349.246 (emmamglass/ProbioticsAndWomensHealth): Vitamin B6 metabolism
Organism: Streptococcus uberis
12 reactions and 7 genes.
The model file names no subsystems; reactions are grouped by the subsystem or pathway that their identifiers have in BiGG, VMH, KEGG or MetaCyc, so a group may be only a fragment of its pathway.
Gene identifiers with a prefix, such as rhj:HZY79_12550, appear to be sequence matches in KEGG and can belong to other species.

1. NAD-dependent threonine 4-phosphate dehydrogenase, EC 1.1.1.262
   4-(Phosphonooxy)-threonine + NAD <=> 2-Amino-3-oxo-4-phosphonooxybutyrate + NADH + H+  (cytosol)
   Genes: rhj:HZY79_12550

2. rxn05116
   H+ + 2-Amino-3-oxo-4-phosphonooxybutyrate => 3-Amino-2-oxopropyl phosphate + CO2  (cytosol)
   Genes: rhj:HZY79_12550

3. PYRIDOXINE-4-DEHYDROGENASE-RXN, EC 1.1.1.65
   Pyridoxol + NADP <=> Pyridoxal + NADPH + H+  (cytosol)
   Genes: spib:G8759_09615 or bur:Bcep18194_B2855

4. Rxnbwi-11.D, EC 2.7.1.35
   ATP + Pyridoxal <=> ADP + Pyridoxal phosphate + H+  (cytosol)
   Genes: sub:SUB0318

5. Pyridoxine:oxygen oxidoreductase (deaminating), EC 1.1.3.12, 1.4.3.5
   O2 + Pyridoxol => H2O2 + Pyridoxal  (cytosol)
   Genes: stk:STP_1634

6. Pyridoxamine:oxygen oxidoreductase (deaminating), EC 1.4.3.5
   PM + H2O + O2 => NH3 + H2O2 + Pyridoxal  (cytosol)
   Genes: stk:STP_1634

7. O-Phospho-4-hydroxy-L-threonine phospho-lyase (adding water), EC 4.2.3.1
   H2O + 4-(Phosphonooxy)-threonine => 4-Hydroxy-L-threonine + Phosphate  (cytosol)
   Genes: sub:SUB0065

8. O-Phospho-4-hydroxy-L-threonine:2-oxoglutarate aminotransferase, EC 2.6.1.52
   4-(Phosphonooxy)-threonine + 2-Oxoglutarate <=> 2-Oxo-3-hydroxy-4-phosphobutanoate + L-Glutamate  (cytosol)
   Genes: sub:SUB0445

9. 2.7.1.35 (Plastidal), EC 2.7.1.-
   ATP + Pyridoxol <=> ADP + H+ + Pyridoxine phosphate  (cytosol)
   Genes: sub:SUB0318

10. 1.4.3.5 (Plastidal)
   Pyridoxine phosphate + O2 => Pyridoxal phosphate + H2O2  (cytosol)
   Genes: stk:STP_1634

11. 2.7.1.35 (Plastidal)
   ATP + PM <=> ADP + H+ + Pyridoxamine phosphate  (cytosol)
   Genes: sub:SUB0318

12. 1.4.3.5 (Plastidal)
   Pyridoxamine phosphate + H2O + O2 => NH3 + Pyridoxal phosphate + H2O2  (cytosol)
   Genes: stk:STP_1634

Genes: rhj:HZY79_12550, spib:G8759_09615, bur:Bcep18194_B2855, stk:STP_1634, sub:SUB0065, sub:SUB0445, sub:SUB0318